EXC-STARCH-N27 in an organism or community that the file does not name
Subsystem of GCA_030284685.1 (dienerlab/2026_strain_course), a genome-scale metabolic model of an organism or community that the file does not name. It holds 16 reactions and 10 genes.

1. ATP phosphohydrolase (protein-secreting) (rxn00062_c0), EC 7.1.2.2
   H2O + ATP => Phosphate + H+ + ADP  (cytosol)
   Genes: JASUZV010000006_1_73 or JASUZV010000002_1_75 or JASUZV010000003_1_110 or JASUZV010000003_1_95 or JASUZV010000006_1_9 or JASUZV010000016_1_3

2. alpha-amylase (rxn09952_c0), EC 3.2.1.1
   Starch <=> Dextrin  (cytosol)
   Genes: JASUZV010000002_1_71

3. gamma-amylase (exo, acting on n=27 starch) (rxn90038_c0), EC 3.2.1.3
   26 H2O + starch (n=27, 3xalpha1-6, 23xalpha1-4)-e0 => 27 D-Glucose  (extracellular space)

4. Pullulanase (exo, acting on n27-Starch with 3 alpha1-4 bonds) (rxn90043_c0), EC 3.2.1.41
   3 H2O + starch (n=27, 3xalpha1-6, 23xalpha1-4)-e0 => 2 Amylotriose + Maltotridecaose-e0 + Maltooctaose-e0  (extracellular space)
   Genes: JASUZV010000002_1_209 or JASUZV010000003_1_89

5. ATP phosphohydrolase (disaccharide-importing) (rxn05608_c0), EC 7.5.2.1
   H2O [cytosol] + ATP [cytosol] + Amylotriose [extracellular space] => Phosphate [cytosol] + H+ [cytosol] + ADP [cytosol] + Amylotriose [cytosol]
   Genes: JASUZV010000002_1_75 or JASUZV010000003_1_95

6. alpha or beta glcosidase (acting on maltooctaose) (rxn90035_c0), EC 3.2.1.1
   3 H2O + Maltooctaose-e0 => 4 Maltose  (extracellular space)
   Genes: JASUZV010000002_1_71

7. Maltose-ABC transport (rxn05170_c0), EC 3.6.3.18, 3.6.3.19, 3.A.1.1.-
   H2O [cytosol] + ATP [cytosol] + Maltose [extracellular space] => Phosphate [cytosol] + H+ [cytosol] + ADP [cytosol] + Maltose [cytosol]
   Genes: JASUZV010000002_1_75 or JASUZV010000003_1_95 or JASUZV010000003_1_98

8. gamma-amylase (exo, acting on Maltooctaose) (rxn90041_c0), EC 3.2.1.3
   7 H2O + Maltooctaose-e0 => 8 D-Glucose  (extracellular space)

9. alpha or beta glcosidase (acting on maltotridecaose) (rxn90034_c0), EC 3.2.1.1
   Maltotridecaose-e0 + 6 H2O => D-Glucose + 6 Maltose  (extracellular space)
   Genes: JASUZV010000002_1_71

10. gamma-amylase (exo, acting on maltotridecaose) (rxn90039_c0), EC 3.2.1.3
   Maltotridecaose-e0 + 12 H2O => 13 D-Glucose  (extracellular space)

11. Pullulanase (exo, acting on n19-Starch with 3 alpha1-4 bonds) (rxn90044_c0), EC 3.2.1.41
   3 H2O + starch (n=19, 3xalpha1-6, 15xalpha1-4)-e0 => 2 D-Glucose + Maltohexaose-e0 + Maltoundecaose-e0  (extracellular space)
   Genes: JASUZV010000002_1_209 or JASUZV010000003_1_89

12. alpha or beta glcosidase (acting on maltoundecaose) (rxn90037_c0), EC 3.2.1.1
   5 H2O + Maltoundecaose-e0 => D-Glucose + 5 Maltose  (extracellular space)
   Genes: JASUZV010000002_1_71

13. gamma-amylase (exo, acting on Maltoundecaose) (rxn90040_c0), EC 3.2.1.3
   10 H2O + Maltoundecaose-e0 => 11 D-Glucose  (extracellular space)

14. alpha or beta glcosidase (acting on maltohexose) (rxn90036_c0), EC 3.2.1.1
   2 H2O + Maltohexaose-e0 => 3 Maltose  (extracellular space)
   Genes: JASUZV010000002_1_71

15. gamma-amylase (exo, acting on Maltohexaose) (rxn90042_c0), EC 3.2.1.3
   5 H2O + Maltohexaose-e0 => 6 D-Glucose  (extracellular space)

16. gamma-amylase (exo, acting on n=19 starch) (rxn90045_c0), EC 3.2.1.3
   18 H2O + starch (n=19, 3xalpha1-6, 15xalpha1-4)-e0 => 19 D-Glucose  (extracellular space)